Primary bile acid biosynthesis in Ligilactobacillus salivarius
Subsystem of Lactobacillus salivarius strain gul1 (Tjmoutinho/Lactobacillus), a genome-scale metabolic model of Ligilactobacillus salivarius. It holds 8 reactions and 4 genes.
The model file names no subsystems; reactions are grouped by the subsystem or pathway that their identifiers have in BiGG, VMH, KEGG or MetaCyc, so a group may be only a fragment of its pathway.

reaction | equation | compartment | EC | gene rule | PMID
chenodeoxycholoyltaurine amidohydrolase | H2O + Taurochenodeoxycholate <-> Taurine + Chenodiol | cytosol | 3.5.1.24, 3.5.1.74 | 1624__SBML_DOT9SBML_DOT__peg_._123 or 1624__SBML_DOT9SBML_DOT__peg_._1647 | -
Taurocholate amidohydrolase | H2O + Taurocholate <-> Taurine + Cholate | cytosol | 3.5.1.24 | 1624__SBML_DOT9SBML_DOT__peg_._123 or 1624__SBML_DOT9SBML_DOT__peg_._1647 | -
Glycocholate amidohydrolase | H2O + Glycocholate <-> Glycine + Cholate | cytosol | 3.5.1.24 | 1624__SBML_DOT9SBML_DOT__peg_._123 or 1624__SBML_DOT9SBML_DOT__peg_._1647 | -
Glycochenodeoxycholate amidohydrolase | H2O + Glycochenodeoxycholate <-> Glycine + Chenodiol | cytosol | 3.5.1.24 | 1624__SBML_DOT9SBML_DOT__peg_._123 or 1624__SBML_DOT9SBML_DOT__peg_._1647 | -
3alpha,7alpha,12alpha-trihydroxy-5beta-cholanoyl-CoA:propanoyl-CoA C-acyltransferase | Propionyl-CoA + Choloyl-CoA <-> CoA + 3alpha,7alpha,12alpha-Trihydroxy-5beta-24-oxocholestanoyl-CoA | cytosol | 2.3.1.176 | 1624__SBML_DOT9SBML_DOT__peg_._120 | -
3alpha,7alpha,12alpha,24-tetrahydroxy-5beta-cholestanoyl-CoA:NAD+ oxidoreductase | NAD + 3alpha,7alpha,12alpha,24-Tetrahydroxy-5beta-cholestanoyl-CoA <-> NADH + H+ + 3alpha,7alpha,12alpha-Trihydroxy-5beta-24-oxocholestanoyl-CoA | cytosol | 1.1.1.35 | 1624__SBML_DOT9SBML_DOT__peg_._959 | -
3alpha,7alpha,24-trihydroxy-5beta-cholestanoyl-CoA:NAD+ oxidoreductase | NAD + 3alpha,7alpha,24-Trihydroxy-5beta-cholestanoyl-CoA <-> NADH + H+ + 3alpha,7alpha-Dihydroxy-5beta-24-oxocholestanoyl-CoA | cytosol | 1.1.1.35 | 1624__SBML_DOT9SBML_DOT__peg_._959 | -
Propanoyl-CoA:acetyl-CoA C-acyltransferase | Propionyl-CoA + Chenodeoxycholoyl-CoA <-> CoA + 3alpha,7alpha-Dihydroxy-5beta-24-oxocholestanoyl-CoA | cytosol | 2.3.1.176 | 1624__SBML_DOT9SBML_DOT__peg_._120 | -